Cardiolipin Biosynthesis CL(a-13:0/i-20:0/a-13:0/i-21:0) (SMP0047869, PW048775)

Organism: Homo sapiens
Category: Disease

Summary
Cardiolipin (CL) is an important component of the inner mitochondrial membrane where it constitutes about 20% of the total lipid composition. It is essential for the optimal function of numerous enzymes that are involved in mitochondrial energy metabolism. (Wikipedia) Cardiolipin biosynthesis occurs mainly in the mitochondria, but there also exists an alternative synthesis route for CDP-diacylglycerol that takes place in the endoplasmic reticulum. This second route may supplement this pathway. All membrane-localized enzymes are coloured dark green in the image. First, dihydroxyacetone phosphate (or glycerone phosphate) from glycolysis is used by the cytosolic enzyme glycerol-3-phosphate dehydrogenase [NAD(+)] to synthesize sn-glycerol 3-phosphate. Second, the mitochondrial outer membrane enzyme glycerol-3-phosphate acyltransferase esterifies an acyl-group to the sn-1 position of sn-glycerol 3-phosphate to form 1-acyl-sn-glycerol 3-phosphate (lysophosphatidic acid or LPA). Third, the enzyme 1-acyl-sn-glycerol-3-phosphate acyltransferase converts LPA into phosphatidic acid (PA or 1,2-diacyl-sn-glycerol 3-phosphate) by esterifying an acyl-group to the sn-2 position of the glycerol backbone. PA is then transferred to the inner mitochondrial membrane to continue cardiolipin synthesis. Fourth, magnesium-dependent phosphatidate cytidylyltransferase catalyzes the conversion of PA into CDP-diacylglycerol. Fifth, CDP-diacylglycerol--glycerol-3-phosphate 3-phosphatidyltransferase synthesizes phosphatidylglycerophosphate (PGP). Sixth, phosphatidylglycerophosphatase and protein-tyrosine phosphatase dephosphorylates PGP to form phosphatidylglycerol (PG). Last, cardiolipin synthase catalyzes the synthesis of cardiolipin by transferring a phosphatidyl group from a second CDP-diacylglycerol to PG. It requires a divalent metal cation cofactor. Newly synthesized cardiolipins undergo remodeling, a process carried out by the enzyme tafazzin. A mutated tafazzin gene disrupts this post-synthetic remodeling and causes Barth syndrome (BTHS), an X-linked human disease (PMID: 16973164). BTHS patients seem to lack acyl specificity and consequently, many potential cardiolipin species can exist (PMID: 16226238).

Reactions
1. NADH + Dihydroxyacetone phosphate + Hydrogen Ion => NAD + Glycerol 3-phosphate; catalyst: Glycerol-3-phosphate dehydrogenase [NAD(+)], cytoplasmic (GPD1)
2. Anteisotridecanoyl-CoA + Glycerol 3-phosphate => Coenzyme A + LPA(a-13:0/0:0); catalyst: Glycerol-3-phosphate acyltransferase 1, mitochondrial (GPAM)
3. LPA(a-13:0/0:0) + Isoeicosanoyl-CoA => Coenzyme A + PA(a-13:0/i-20:0); catalyst: 1-acyl-sn-glycerol-3-phosphate acyltransferase epsilon (AGPAT5)
4. Cytidine triphosphate + PA(a-13:0/i-20:0) => CDP-DG(a-13:0/i-20:0) + Pyrophosphate; catalyst: Phosphatidate cytidylyltransferase 2 (CDS2); EC 2.7.7.41
5. CDP-DG(a-13:0/i-20:0) + Glycerol 3-phosphate => Cytidine monophosphate + PGP(a-13:0/i-20:0); catalyst: CDP-diacylglycerol--glycerol-3-phosphate 3-phosphatidyltransferase, mitochondrial (PGS1); EC 2.7.8.5
6. Water + PGP(a-13:0/i-20:0) => PG(a-13:0/i-20:0) + Phosphate; catalyst: Phosphatidylglycerophosphatase and protein-tyrosine phosphatase 1 (PTPMT1)
7. PG(a-13:0/i-20:0) + CDP-DG(a-13:0/i-21:0) => Cytidine monophosphate + CL(a-13:0/i-20:0/a-13:0/i-21:0); catalyst: Cardiolipin synthase (CRLS1)

Linked pathways
Glycolysis via Dihydroxyacetone phosphate

Proteins
Phosphatidate cytidylyltransferase 2 (CDS2, O95674); Cardiolipin synthase (CRLS1, Q9UJA2); CDP-diacylglycerol--glycerol-3-phosphate 3-phosphatidyltransferase, mitochondrial (PGS1, Q32NB8); Glycerol-3-phosphate acyltransferase 1, mitochondrial (GPAM, Q9HCL2); Glycerol-3-phosphate dehydrogenase [NAD(+)], cytoplasmic (GPD1, P21695); Phosphatidylglycerophosphatase and protein-tyrosine phosphatase 1 (PTPMT1, Q8WUK0); 1-acyl-sn-glycerol-3-phosphate acyltransferase epsilon (AGPAT5, Q9NUQ2)

Metabolites
Anteisotridecanoyl-CoA; CDP-DG(a-13:0/i-20:0); CDP-DG(a-13:0/i-21:0); CL(a-13:0/i-20:0/a-13:0/i-21:0); Coenzyme A; Cytidine monophosphate; Cytidine triphosphate; Dihydroxyacetone phosphate; Glycerol 3-phosphate; Hydrogen Ion; Isoeicosanoyl-CoA; LPA(a-13:0/0:0); NAD; NADH; PA(a-13:0/i-20:0); PG(a-13:0/i-20:0); PGP(a-13:0/i-20:0); Phosphate; Pyrophosphate; Water

References
PMID 16678169, PMID 21173190, PMID 22409430, PMID 18238778, PMID 16460752, PMID 24549054, PMID 7772607, PMID 14702039, PMID 17974005